S-methyl-5-thio-alpha-D-ribose 1-phosphate degradation II in Enterococcus faecalis
Subsystem of KB1 (AGStecher/OMM12-Resource), a genome-scale metabolic model of Enterococcus faecalis. It holds 3 reactions and 3 genes.

1. O-acetyl-L-homoserine:methanethiol 3-amino-3-carboxypropyltransferase (rxn00453_c0), EC 2.5.1.49
   MTTL + O-Acetyl-L-homoserine -> H+ + L-Methionine + Acetate  (cytosol)
   Genes: QQR12972_1

2. O-acetyl-L-homoserine:hydrogen sulfide S-(3-amino-3-carboxypropyl)transferase (rxn00952_c0), EC 2.5.1.49
   O-Acetyl-L-homoserine + H2S -> Acetate + Homocysteine  (cytosol)
   Genes: QQR12972_1

3. O3-acetyl-L-serine:thiosulfate 2-amino-2-carboxyethyltransferase (reducing, L-cysteine-forming) (rxn05733_c0), EC 2.5.1.47
   O-Acetyl-L-serine + H2S2O3 + trdrd -> H+ + Acetate + L-Cysteine + Sulfite + trdox  (cytosol)
   Genes: QQR12205_1 or QQR12972_1 or QQR12973_1

Genes: QQR12972_1, QQR12205_1, QQR12973_1